One subsystem of HepatoNet_core (MatheusAmorim7/PhysiCellHepatocito), a genome-scale metabolic model of an organism or community that the file does not name: 190 reactions.
The model file names no subsystems; reactions are grouped by the subsystem or pathway that their identifiers have in BiGG, VMH, KEGG or MetaCyc, so a group may be only a fragment of its pathway.

1. r0140
   Sulfite [cytosol] + H2O [cytosol] + 2 Ferricytochrome_C [mitochondrion] <=> Sulfate [cytosol] + 2 Ferrocytochrome_C [mitochondrion]

2. r0811
   ATP [endoplasmic reticulum] + AMP [cytosol] <=> ATP [cytosol] + AMP [endoplasmic reticulum]

3. r0814
   Bilirubin-bisglucuronoside_c [cytosol] + ATP [cytosol] + H2O [cytosol] <=> Bilirubin-bisglucuronoside_b [boundary] + ADP [cytosol] + Phosphate [cytosol]

4. r0825
   Isoleucine [compartment l] <=> Isoleucine [cytosol]

5. r0953
   Isoleucine [cytosol] + H+(PG)_c [cytosol] <=> Isoleucine [mitochondrion] + H+(PG)_m [mitochondrion]

6. r0875
   Glutamate [cytosol] + H+(PG)_c [cytosol] <=> Glutamate [mitochondrion] + H+(PG)_m [mitochondrion]

7. r0876
   Glutamate [cytosol] + H+(PG)_c [cytosol] + Aspartate [mitochondrion] <=> Glutamate [mitochondrion] + H+(PG)_m [mitochondrion] + Aspartate [cytosol]

8. r1062
   Aspartate [compartment l] <=> Aspartate [cytosol]

9. r1537
   Aspartate [compartment s] + 3 Na+_s [compartment s] + H+(PG)_s [compartment s] + K+_c [cytosol] <=> Aspartate [cytosol] + 3 Na+_c [cytosol] + H+(PG)_c [cytosol] + K+_s [compartment s]

10. r2686
   Aspartate [cytosol] <=> Aspartate [compartment s]

11. r0878
   Glutamate [compartment s] + 3 Na+_s [compartment s] + H+(PG)_s [compartment s] + K+_c [cytosol] <=> Glutamate [cytosol] + 3 Na+_c [cytosol] + H+(PG)_c [cytosol] + K+_s [compartment s]

12. r0877
   Glutamate [cytosol] + Cystine [compartment s] <=> Glutamate [compartment s] + Cystine [cytosol]

13. r2685
   Glutamate [cytosol] <=> Glutamate [compartment s]

14. r1362
   Glutamate [compartment l] <=> Glutamate [cytosol]

15. r0890
   Arginine [cytosol] + H+(PG)_c [cytosol] <=> Arginine [mitochondrion] + H+(PG)_m [mitochondrion]

16. r2415
   Arginine [cytosol] + H+(PG)_m [mitochondrion] <=> Arginine [mitochondrion] + H+(PG)_c [cytosol]

17. r0891
   Glutamine [cytosol] + H+(PG)_c [cytosol] <=> Glutamine [mitochondrion] + H+(PG)_m [mitochondrion]

18. r1425
   Glutamine [mitochondrion] + H+(PG)_c [cytosol] <=> Glutamine [cytosol] + H+(PG)_m [mitochondrion]

19. r1064
   Glutamine [cytosol] <=> Glutamine [compartment l]

20. r1119
   Glutamine [cytosol] + Na+_c [cytosol] <=> Glutamine [compartment s] + Na+_s [compartment s]

21. r1558
   Alanine [compartment s] + Glutamine [cytosol] <=> Alanine [cytosol] + Glutamine [compartment s]

22. r0883
   Alanine [compartment l] <=> Alanine [cytosol]

23. r1118
   Alanine [cytosol] + Na+_c [cytosol] <=> Alanine [compartment s] + Na+_s [compartment s]

24. r1543
   Glycine [compartment s] + Alanine [cytosol] <=> Glycine [cytosol] + Alanine [compartment s]

25. r1688
   Alanine [compartment s] + Glutamine [cytosol] + Na+_s [compartment s] <=> Alanine [cytosol] + Glutamine [compartment s] + Na+_c [cytosol]

26. r1434
   Alanine [cytosol] <=> Alanine [mitochondrion]

27. r1689
   Alanine [compartment s] + Serine [cytosol] + Na+_s [compartment s] <=> Alanine [cytosol] + Serine [compartment s] + Na+_c [cytosol]

28. r1694
   Alanine [compartment s] + Cysteine [cytosol] + Na+_s [compartment s] <=> Alanine [cytosol] + Cysteine [compartment s] + Na+_c [cytosol]

29. r1697
   Alanine [compartment s] + Asparagine [cytosol] + Na+_s [compartment s] <=> Alanine [cytosol] + Asparagine [compartment s] + Na+_c [cytosol]

30. r1699
   Alanine [compartment s] + Threonine [cytosol] + Na+_s [compartment s] <=> Alanine [cytosol] + Threonine [compartment s] + Na+_c [cytosol]

31. r1703
   Glutamine [compartment s] + Alanine [cytosol] + Na+_s [compartment s] <=> Glutamine [cytosol] + Alanine [compartment s] + Na+_c [cytosol]

32. r1718
   Serine [compartment s] + Alanine [cytosol] + Na+_s [compartment s] <=> Serine [cytosol] + Alanine [compartment s] + Na+_c [cytosol]

33. r1793
   Cysteine [compartment s] + Alanine [cytosol] + Na+_s [compartment s] <=> Cysteine [cytosol] + Alanine [compartment s] + Na+_c [cytosol]

34. r1838
   Asparagine [compartment s] + Alanine [cytosol] + Na+_s [compartment s] <=> Asparagine [cytosol] + Alanine [compartment s] + Na+_c [cytosol]

35. r1868
   Threonine [compartment s] + Alanine [cytosol] + Na+_s [compartment s] <=> Threonine [cytosol] + Alanine [compartment s] + Na+_c [cytosol]

36. r2025
   Ornithine [compartment s] + Alanine [cytosol] <=> Ornithine [cytosol] + Alanine [compartment s]

37. r2469
   Alanine [compartment s] + H+(PG)_s [compartment s] <=> Alanine [cytosol] + H+(PG)_c [cytosol]

38. r2524
   Alanine [compartment s] <=> Alanine [cytosol]

39. r0906
   Leucine [cytosol] + H+(PG)_c [cytosol] <=> Leucine [mitochondrion] + H+(PG)_m [mitochondrion]

40. r0923
   Valine [cytosol] + H+(PG)_c [cytosol] <=> Valine [mitochondrion] + H+(PG)_m [mitochondrion]

41. r1047
   Phosphate [cytosol] + H+(PG)_c [cytosol] <=> Phosphate [mitochondrion] + H+(PG)_m [mitochondrion]

42. r1424
   Proline [cytosol] + H+(PG)_c [cytosol] <=> Proline [mitochondrion] + H+(PG)_m [mitochondrion]

43. r1426
   Proline [mitochondrion] + H+(PG)_c [cytosol] <=> Proline [cytosol] + H+(PG)_m [mitochondrion]

44. r1427
   Histidine [cytosol] + H+(PG)_c [cytosol] <=> Histidine [mitochondrion] + H+(PG)_m [mitochondrion]

45. r1455
   Phenylalanine [cytosol] + H+(PG)_c [cytosol] <=> Phenylalanine [mitochondrion] + H+(PG)_m [mitochondrion]

46. r2414
   Lysine [cytosol] + H+(PG)_m [mitochondrion] <=> Lysine [mitochondrion] + H+(PG)_c [cytosol]

47. r2468
   Glycine [compartment s] + H+(PG)_s [compartment s] <=> Glycine [cytosol] + H+(PG)_c [cytosol]

48. r1065
   Glycine [compartment l] <=> Glycine [cytosol]

49. r1138
   Glycine [compartment s] + Na+_s [compartment s] <=> Glycine [cytosol] + Na+_c [cytosol]

50. r1541
   Glycine [compartment s] + 2 Na+_s [compartment s] + Chloride [compartment s] <=> Glycine [cytosol] + 2 Na+_c [cytosol] + Chloride [cytosol]

51. r1545
   Glycine [compartment s] + Serine [cytosol] <=> Glycine [cytosol] + Serine [compartment s]

52. r1550
   Glycine [compartment s] + Cysteine [cytosol] <=> Glycine [cytosol] + Cysteine [compartment s]

53. r1577
   Glutamine [compartment s] + Cysteine [cytosol] <=> Glutamine [cytosol] + Cysteine [compartment s]

54. r1619
   Phenylalanine [compartment s] + Cysteine [cytosol] <=> Phenylalanine [cytosol] + Cysteine [compartment s]

55. r1709
   Glutamine [compartment s] + Cysteine [cytosol] + Na+_s [compartment s] <=> Glutamine [cytosol] + Cysteine [compartment s] + Na+_c [cytosol]

56. r1724
   Serine [compartment s] + Cysteine [cytosol] + Na+_s [compartment s] <=> Serine [cytosol] + Cysteine [compartment s] + Na+_c [cytosol]

57. r1794
   Cysteine [compartment s] + Glutamine [cytosol] + Na+_s [compartment s] <=> Cysteine [cytosol] + Glutamine [compartment s] + Na+_c [cytosol]

58. r1063
   Cysteine [compartment l] <=> Cysteine [cytosol]

59. r1795
   Cysteine [compartment s] + Serine [cytosol] + Na+_s [compartment s] <=> Cysteine [cytosol] + Serine [compartment s] + Na+_c [cytosol]

60. r1802
   Cysteine [compartment s] + Asparagine [cytosol] + Na+_s [compartment s] <=> Cysteine [cytosol] + Asparagine [compartment s] + Na+_c [cytosol]

61. r1120
   Na+_c [cytosol] + Asparagine [cytosol] <=> Na+_s [compartment s] + Asparagine [compartment s]

62. r1622
   Phenylalanine [compartment s] + Asparagine [cytosol] <=> Phenylalanine [cytosol] + Asparagine [compartment s]

63. r1712
   Glutamine [compartment s] + Asparagine [cytosol] + Na+_s [compartment s] <=> Glutamine [cytosol] + Asparagine [compartment s] + Na+_c [cytosol]

64. r1727
   Serine [compartment s] + Asparagine [cytosol] + Na+_s [compartment s] <=> Serine [cytosol] + Asparagine [compartment s] + Na+_c [cytosol]

65. r1839
   Asparagine [compartment s] + Glutamine [cytosol] + Na+_s [compartment s] <=> Asparagine [cytosol] + Glutamine [compartment s] + Na+_c [cytosol]

66. r1060
   Asparagine [cytosol] <=> Asparagine [mitochondrion]

67. r1061
   Asparagine [compartment l] <=> Asparagine [cytosol]

68. r1840
   Asparagine [compartment s] + Serine [cytosol] + Na+_s [compartment s] <=> Asparagine [cytosol] + Serine [compartment s] + Na+_c [cytosol]

69. r1845
   Asparagine [compartment s] + Cysteine [cytosol] + Na+_s [compartment s] <=> Asparagine [cytosol] + Cysteine [compartment s] + Na+_c [cytosol]

70. r1849
   Asparagine [compartment s] + Threonine [cytosol] + Na+_s [compartment s] <=> Asparagine [cytosol] + Threonine [compartment s] + Na+_c [cytosol]

71. r1878
   Threonine [compartment s] + Asparagine [cytosol] + Na+_s [compartment s] <=> Threonine [cytosol] + Asparagine [compartment s] + Na+_c [cytosol]

72. r2479
   Asparagine [compartment s] + Na+_s [compartment s] + H+(PG)_c [cytosol] <=> Asparagine [cytosol] + Na+_c [cytosol] + H+(PG)_s [compartment s]

73. r2470
   Proline [compartment s] + H+(PG)_s [compartment s] <=> Proline [cytosol] + H+(PG)_c [cytosol]

74. r2477
   Glutamine [compartment s] + Na+_s [compartment s] + H+(PG)_c [cytosol] <=> Glutamine [cytosol] + Na+_c [cytosol] + H+(PG)_s [compartment s]

75. r1572
   Glutamine [compartment s] + Serine [cytosol] <=> Glutamine [cytosol] + Serine [compartment s]

76. r1582
   Glutamine [compartment s] + Threonine [cytosol] <=> Glutamine [cytosol] + Threonine [compartment s]

77. r1704
   Glutamine [compartment s] + Serine [cytosol] + Na+_s [compartment s] <=> Glutamine [cytosol] + Serine [compartment s] + Na+_c [cytosol]

78. r1714
   Glutamine [compartment s] + Threonine [cytosol] + Na+_s [compartment s] <=> Glutamine [cytosol] + Threonine [compartment s] + Na+_c [cytosol]

79. r1719
   Serine [compartment s] + Glutamine [cytosol] + Na+_s [compartment s] <=> Serine [cytosol] + Glutamine [compartment s] + Na+_c [cytosol]

80. r1869
   Threonine [compartment s] + Glutamine [cytosol] + Na+_s [compartment s] <=> Threonine [cytosol] + Glutamine [compartment s] + Na+_c [cytosol]

81. r2525
   Glutamine [compartment s] <=> Glutamine [cytosol]

82. r2522
   Glutamine [cytosol] <=> Glutamine [mitochondrion]

83. r0861
   Phosphate [compartment s] + 3 Na+_s [compartment s] <=> Phosphate [cytosol] + 3 Na+_c [cytosol]

84. r1110, EC 3.6.3.9
   ATP [cytosol] + H2O [cytosol] + Na+_c [cytosol] + K+_s [compartment s] <=> ADP [cytosol] + Phosphate [cytosol] + Na+_s [compartment s] + K+_c [cytosol]

85. r1489
   ATP [cytosol] + H2O [cytosol] + 3 Na+_c [cytosol] + 2 K+_s [compartment s] <=> ADP [cytosol] + Phosphate [cytosol] + 3 Na+_s [compartment s] + 2 K+_c [cytosol]

86. r1121
   Valine [cytosol] + Na+_c [cytosol] <=> Valine [compartment s] + Na+_s [compartment s]

87. r1122
   Leucine [cytosol] + Na+_c [cytosol] <=> Leucine [compartment s] + Na+_s [compartment s]

88. r1601
   Methionine [compartment s] + Leucine [cytosol] <=> Methionine [cytosol] + Leucine [compartment s]

89. r1644
   Leucine [compartment s] + Valine [cytosol] <=> Leucine [cytosol] + Valine [compartment s]

90. r1068
   Leucine [compartment l] <=> Leucine [cytosol]

91. r1438
   Leucine [cytosol] <=> Leucine [mitochondrion]

92. r1647
   Leucine [compartment s] + Isoleucine [cytosol] <=> Leucine [cytosol] + Isoleucine [compartment s]

93. r1123
   Isoleucine [cytosol] + Na+_c [cytosol] <=> Isoleucine [compartment s] + Na+_s [compartment s]

94. r2536
   Isoleucine [compartment s] <=> Isoleucine [cytosol]

95. r1124
   Tryptophan [cytosol] + Na+_c [cytosol] <=> Tryptophan [compartment s] + Na+_s [compartment s]

96. r1125
   Tyrosine [compartment s] + Na+_s [compartment s] <=> Tyrosine [cytosol] + Na+_c [cytosol]

97. r1126
   Phenylalanine [cytosol] + Na+_c [cytosol] <=> Phenylalanine [compartment s] + Na+_s [compartment s]

98. r1139
   Proline [cytosol] + Na+_c [cytosol] <=> Proline [compartment s] + Na+_s [compartment s]

99. r1141
   Methionine [cytosol] + Na+_c [cytosol] <=> Methionine [compartment s] + Na+_s [compartment s]

100. r1072
   Methionine [compartment s] <=> Methionine [cytosol]

101. r1073
   Methionine [compartment l] <=> Methionine [cytosol]

102. r1436
   Methionine [cytosol] <=> Methionine [mitochondrion]

103. r1142
   Threonine [cytosol] + Na+_c [cytosol] <=> Threonine [compartment s] + Na+_s [compartment s]

104. r1145
   Histidine [cytosol] + Na+_c [cytosol] <=> Histidine [compartment s] + Na+_s [compartment s]

105. r1066
   Histidine [compartment s] <=> Histidine [cytosol]

106. r2481
   Histidine [compartment s] + Na+_s [compartment s] + H+(PG)_c [cytosol] <=> Histidine [cytosol] + Na+_c [cytosol] + H+(PG)_s [compartment s]

107. r2478
   Serine [compartment s] + Na+_s [compartment s] + H+(PG)_c [cytosol] <=> Serine [cytosol] + Na+_c [cytosol] + H+(PG)_s [compartment s]

108. r1729
   Serine [compartment s] + Threonine [cytosol] + Na+_s [compartment s] <=> Serine [cytosol] + Threonine [compartment s] + Na+_c [cytosol]

109. r1804
   Cysteine [compartment s] + Threonine [cytosol] + Na+_s [compartment s] <=> Cysteine [cytosol] + Threonine [compartment s] + Na+_c [cytosol]

110. r1875
   Threonine [compartment s] + Cysteine [cytosol] + Na+_s [compartment s] <=> Threonine [cytosol] + Cysteine [compartment s] + Na+_c [cytosol]

111. r2475
   Cysteine [compartment s] + Na+_s [compartment s] <=> Cysteine [cytosol] + Na+_c [cytosol]

112. r2529
   Cysteine [compartment s] <=> Cysteine [cytosol]

113. r1870
   Threonine [compartment s] + Serine [cytosol] + Na+_s [compartment s] <=> Threonine [cytosol] + Serine [compartment s] + Na+_c [cytosol]

114. r1927
   Serine [compartment s] + Na+_s [compartment s] + Lysine [cytosol] <=> Serine [cytosol] + Na+_c [cytosol] + Lysine [compartment s]

115. r1069
   Lysine [cytosol] <=> Lysine [compartment s]

116. r1663
   Lysine [compartment s] + Arginine [cytosol] <=> Lysine [cytosol] + Arginine [compartment s]

117. r1058
   Arginine [compartment s] <=> Arginine [cytosol]

118. r1059
   Arginine [compartment l] <=> Arginine [cytosol]

119. r1070
   Lysine [cytosol] <=> Lysine [mitochondrion]

120. r1071
   Lysine [compartment l] <=> Lysine [cytosol]

121. r2474
   Serine [compartment s] + Na+_s [compartment s] <=> Serine [cytosol] + Na+_c [cytosol]

122. r1076
   Serine [compartment l] <=> Serine [cytosol]

123. r0925
   Threonine [compartment l] <=> Threonine [cytosol]

124. r1440
   Threonine [cytosol] <=> Threonine [mitochondrion]

125. r1555
   Glycine [compartment s] + Threonine [cytosol] <=> Glycine [cytosol] + Threonine [compartment s]

126. r2523
   Glycine [compartment s] <=> Glycine [cytosol]

127. r1624
   Phenylalanine [compartment s] + Threonine [cytosol] <=> Phenylalanine [cytosol] + Threonine [compartment s]

128. r1074
   Phenylalanine [compartment l] <=> Phenylalanine [cytosol]

129. r1618
   Phenylalanine [compartment s] + Tyrosine [cytosol] <=> Phenylalanine [cytosol] + Tyrosine [compartment s]

130. r2528
   Phenylalanine [compartment s] <=> Phenylalanine [cytosol]

131. r1079
   Tyrosine [compartment s] <=> Tyrosine [cytosol]

132. r1080
   Tyrosine [compartment l] <=> Tyrosine [cytosol]

133. r2531
   Proline [compartment s] <=> Proline [cytosol]

134. r1075
   Proline [compartment l] <=> Proline [cytosol]

135. r2527
   Tryptophan [compartment s] <=> Tryptophan [cytosol]

136. r1077
   Tryptophan [compartment l] <=> Tryptophan [cytosol]

137. r2033
   Ornithine [compartment s] + Leucine [cytosol] <=> Ornithine [cytosol] + Leucine [compartment s]

138. r2530
   Leucine [compartment s] <=> Leucine [cytosol]

139. r2533
   Valine [compartment s] <=> Valine [cytosol]

140. r1140
   Valine [compartment l] <=> Valine [cytosol]

141. r1439
   Valine [cytosol] <=> Valine [mitochondrion]

142. r0828
   Succinate [cytosol] + Phosphate [mitochondrion] <=> Succinate [mitochondrion] + Phosphate [cytosol]

143. r0831
   Malate [cytosol] + Phosphate [mitochondrion] <=> Malate [mitochondrion] + Phosphate [cytosol]

144. r0834
   Malonate [cytosol] + Phosphate [mitochondrion] <=> Malonate [mitochondrion] + Phosphate [cytosol]

145. r0848
   H2O [endoplasmic reticulum] <=> H2O [cytosol]

146. r0849
   H2O [compartment s] <=> H2O [cytosol]

147. r0850
   H2O [compartment l] <=> H2O [cytosol]

148. r0851
   H2O [mitochondrion] <=> H2O [cytosol]

149. r0852
   H2O [compartment p] <=> H2O [cytosol]

150. r0858
   ADP [endoplasmic reticulum] + ATP [cytosol] <=> ADP [cytosol] + ATP [endoplasmic reticulum]

151. r0969
   Cholate [cytosol] + 2 ATP [cytosol] + 2 H2O [cytosol] <=> Cholate [boundary] + 2 ADP [cytosol] + 2 Phosphate [cytosol]

152. r0991
   2 ATP [cytosol] + 2 H2O [cytosol] + Glycocholate [cytosol] <=> 2 ADP [cytosol] + 2 Phosphate [cytosol] + Glycocholate [boundary]

153. r1504
   Glycocholate [cytosol] + ATP [cytosol] + H2O [cytosol] <=> Glycocholate [boundary] + ADP [cytosol] + Phosphate [cytosol]

154. r1016
   Taurocholate [cytosol] + 2 ATP [cytosol] + 2 H2O [cytosol] <=> Taurocholate [boundary] + 2 ADP [cytosol] + 2 Phosphate [cytosol]

155. r1505
   Taurocholate [cytosol] + ATP [cytosol] + H2O [cytosol] <=> Taurocholate [boundary] + ADP [cytosol] + Phosphate [cytosol]

156. r1081
   ApoTransferin [cytosol] <=> ApoTransferin [compartment s]

157. r1149
   Phosphate [cytosol] <=> Phosphate [endoplasmic reticulum]

158. r1151
   Phosphate [cytosol] <=> Phosphate [compartment p]

159. r1152
   PPi [cytosol] <=> PPi [compartment p]

160. r1153
   PPi [cytosol] <=> PPi [endoplasmic reticulum]

161. r1423
   Phosphate [cytosol] <=> Phosphate [compartment s]

162. r1506
   Taurochenodeoxycholate [cytosol] + ATP [cytosol] + H2O [cytosol] <=> Taurochenodeoxycholate [boundary] + ADP [cytosol] + Phosphate [cytosol]

163. r1507
   Glycochenodeoxycholate [cytosol] + ATP [cytosol] + H2O [cytosol] <=> Glycochenodeoxycholate [boundary] + ADP [cytosol] + Phosphate [cytosol]

164. r1508
   Cholesterol [cytosol] + ATP [cytosol] + H2O [cytosol] <=> Cholesterol [boundary] + ADP [cytosol] + Phosphate [cytosol]

165. r1509
   PE-VLDL-pool_c [cytosol] + ATP [cytosol] + H2O [cytosol] <=> PE-VLDL-pool_b [boundary] + ADP [cytosol] + Phosphate [cytosol]

166. r1510
   SM-pool_c [cytosol] + ATP [cytosol] + H2O [cytosol] <=> SM-pool_b [boundary] + ADP [cytosol] + Phosphate [cytosol]

167. r1511
   Bile-PC-pool_c [cytosol] + ATP [cytosol] + H2O [cytosol] <=> Bile-PC-pool_b [boundary] + ADP [cytosol] + Phosphate [cytosol]

168. r1513
   Cholesterol [cytosol] + ATP [cytosol] + H2O [cytosol] <=> Cholesterol [compartment s] + ADP [cytosol] + Phosphate [cytosol]

169. r1517
   Stearate [cytosol] + ATP [cytosol] + H2O [cytosol] <=> Stearate [compartment s] + ADP [cytosol] + Phosphate [cytosol]

170. r1518
   Linoleate [cytosol] + ATP [cytosol] + H2O [cytosol] <=> Linoleate [compartment s] + ADP [cytosol] + Phosphate [cytosol]

171. r1521
   Linolenate [cytosol] + ATP [cytosol] + H2O [cytosol] <=> Linolenate [compartment s] + ADP [cytosol] + Phosphate [cytosol]

172. r1524
   PC-VLDL-pool_c [cytosol] + ATP [cytosol] + H2O [cytosol] <=> PC-VLDL-pool_s [compartment s] + ADP [cytosol] + Phosphate [cytosol]

173. r1525
   Dihomo-gamma-linolenate_c [cytosol] + ATP [cytosol] + H2O [cytosol] <=> Dihomo-gamma-linolenate_s [compartment s] + ADP [cytosol] + Phosphate [cytosol]

174. r1534
   Glycocholate [cytosol] + ATP [cytosol] + H2O [cytosol] <=> Glycocholate [compartment s] + ADP [cytosol] + Phosphate [cytosol]

175. r1535
   Taurocholate [cytosol] + ATP [cytosol] + H2O [cytosol] <=> Taurocholate [compartment s] + ADP [cytosol] + Phosphate [cytosol]

176. r2418
   ADP [cytosol] + ATP [mitochondrion] <=> ADP [mitochondrion] + ATP [cytosol]

177. r2421
   dADP [cytosol] + ATP [mitochondrion] <=> dADP [mitochondrion] + ATP [cytosol]

178. r2424
   dADP [cytosol] + ADP [mitochondrion] <=> dADP [mitochondrion] + ADP [cytosol]

179. r2422
   dGDP [cytosol] + ATP [mitochondrion] <=> dGDP [mitochondrion] + ATP [cytosol]

180. r2423
   dUDP [cytosol] + ATP [mitochondrion] <=> dUDP [mitochondrion] + ATP [cytosol]

181. r2426
   dUDP [cytosol] + ADP [mitochondrion] <=> dUDP [mitochondrion] + ADP [cytosol]

182. r2427
   dATP [cytosol] + ATP [mitochondrion] <=> dATP [mitochondrion] + ATP [cytosol]

183. r2430
   dATP [cytosol] + ADP [mitochondrion] <=> dATP [mitochondrion] + ADP [cytosol]

184. r2428
   dGTP [cytosol] + ATP [mitochondrion] <=> dGTP [mitochondrion] + ATP [cytosol]

185. r2431
   dGTP [cytosol] + ADP [mitochondrion] <=> dGTP [mitochondrion] + ADP [cytosol]

186. r2429
   dUTP [cytosol] + ATP [mitochondrion] <=> dUTP [mitochondrion] + ATP [cytosol]

187. r2432
   dUTP [cytosol] + ADP [mitochondrion] <=> dUTP [mitochondrion] + ADP [cytosol]

188. r2473
   Glucose-6P_c [cytosol] + Phosphate [endoplasmic reticulum] <=> Glucose-6P_r [endoplasmic reticulum] + Phosphate [cytosol]

189. r2500
   Palmitoyl-CoA_c [cytosol] + ATP [cytosol] + H2O [cytosol] <=> Palmitoyl-CoA_p [compartment p] + ADP [cytosol] + Phosphate [cytosol]

190. r2504
   Taurochenodeoxycholate [cytosol] + ATP [cytosol] + H2O [cytosol] <=> Taurochenodeoxycholate [compartment s] + ADP [cytosol] + Phosphate [cytosol]

Subsystem: Transport